2774_or_mb1_mdr_rdr_dp_mb2_lib_bz_fix (JorgeAEP/JorgeEspejel_MasterThesis): Glycine and Serine Metabolism
Organism: an organism or community that the file does not name
13 reactions and 16 genes.
The model file names no subsystems; reactions are grouped by the subsystem or pathway that their identifiers have in BiGG, VMH, KEGG or MetaCyc, so a group may be only a fragment of its pathway.

reaction | equation | compartment | EC | gene rule | PMID
AHGDx: (S)-alpha-hydroxyglutarate dehydrogenase | (S)-2-Hydroxyglutarate + NAD+ ⇌ 2-Oxoglutarate + H+ + NADH | cytosol | 1.1.1.272, 1.1.1.399 | LFDGHD_04551 | -
DSERDHr: D-serine dehydrogenase | NADP+ + D-Serine ⇌ 2-Aminomalonate semialdehyde + H+ + NADPH | cytosol | - | LFDGHD_03018 | -
LSERDHr: L-serine dehydrogenase | NADP+ + L-Serine ⇌ 2-Aminomalonate semialdehyde + H+ + NADPH | cytosol | 1.1.1.276 | LFDGHD_01696 or LFDGHD_03018 | -
GLYCK2: Glycerate kinase | ATP + (R)-Glycerate → D-Glycerate 2-phosphate + ADP + H+ | cytosol | 2.7.1.165, 2.7.1.31 | LFDGHD_02287 | -
HSDxi: Homoserine dehydrogenase  NADH   irreversible | L-Aspartate 4-semialdehyde + H+ + NADH → L-Homoserine + NAD+ | cytosol | 1.1.1.3 | LFDGHD_01049 | -
PGCD: Phosphoglycerate dehydrogenase | 3-Phospho-D-glycerate + NAD+ → 3-Phosphohydroxypyruvate + H+ + NADH | cytosol | 1.1.1.95 | LFDGHD_00541 or LFDGHD_01563 or LFDGHD_04551 | -
PSERT: Phosphoserine transaminase | 3-Phosphohydroxypyruvate + L-Glutamate → 2-Oxoglutarate + O-Phospho-L-serine | cytosol | 2.6.1.52 | LFDGHD_02498 | -
PSP_L: Phosphoserine phosphatase (L-serine) | H2O + O-Phospho-L-serine → Phosphate + L-Serine | cytosol | 3.1.3.3 | LFDGHD_00303 or LFDGHD_02961 | -
GHMT2r: Glycine hydroxymethyltransferase, reversible | L-Serine + 5,6,7,8-Tetrahydrofolate ⇌ Glycine + H2O + 5,10-Methylenetetrahydrofolate | cytosol | 2.1.2.1 | LFDGHD_01132 | -
GLYAT: Glycine C-acetyltransferase | Acetyl-CoA + Glycine ⇌ L-2-Amino-3-oxobutanoate + CoA | cytosol | 2.3.1.29, 2.3.1.37 | LFDGHD_02539 or LFDGHD_04453 | -
SERD_L: L-serine deaminase | L-Serine → Ammonium + Pyruvate | cytosol | 4.3.1.15, 4.3.1.17, 4.3.1.19 | LFDGHD_03837 | -
SARCOX: Sarcosine oxidase | H2O + O2 + Sarcosine → Formaldehyde + Glycine + Hydrogen peroxide | cytosol | 1.5.3.1 | LFDGHD_01025 | -
THRD: L-threonine dehydrogenase | NAD+ + L-Threonine → L-2-Amino-3-oxobutanoate + H+ + NADH | cytosol | 1.1.1.103 | LFDGHD_03897 | -